AGORA2 Enterococcus faecium UAA430: Purine catabolism
Organism: Enterococcus faecium UAA430
7 reactions and 6 genes.

- 5-amino-1-(5-phospho-D-ribosyl)imidazole-4-carboxylate + H+ → 5-amino-1-(5-phospho-D-ribosyl)imidazole + CO2 in the cytosol. 5aizc decarboxylase (EC 4.1.1.21), encoded by (UIW_RS10915 and UIW_RS10910) or UIW_RS10910 or UIW_RS10915.
- 2-deoxyadenosine + phosphate ⇌ 2-Deoxy-D-ribose 1-phosphate + Adenine in the cytosol. Purine-Nucleoside Phosphorylase (Deoxyadenosine) (EC 2.4.2.1), encoded by UIW_RS03490 or UIW_RS03485.
- Deoxyguanosine + phosphate ⇌ 2-Deoxy-D-ribose 1-phosphate + Guanine in the cytosol. Purine-Nucleoside Phosphorylase (Deoxyguanosine) (EC 2.4.2.1, 2.4.2.4), encoded by UIW_RS03485 or UIW_RS03490.
- Deoxyinosine + phosphate ⇌ 2-Deoxy-D-ribose 1-phosphate + Hypoxanthine in the cytosol. Purine-Nucleoside Phosphorylase (Deoxyinosine) (EC 2.4.2.1, 2.4.2.4), encoded by UIW_RS03485 or UIW_RS03490.
- Inosine + phosphate ⇌ Hypoxanthine + alpha-D-Ribose 1-phosphate in the cytosol. Purine-Nucleoside Phosphorylase (Inosine) (EC 2.4.2.1, 2.4.2.15), encoded by UIW_RS03485 or UIW_RS03490.
- Guanosine + phosphate ⇌ Guanine + alpha-D-Ribose 1-phosphate in the cytosol. Purine-Nucleoside Phosphorylase (Guanosine) (EC 2.4.2.1, 2.4.2.15), encoded by UIW_RS03485 or UIW_RS03490.
- 5-Phospho-alpha-D-ribose 1-diphosphate + Xanthine → Diphosphate + Xanthosine 5-phosphate in the cytosol. xanthine phosphoribosyltransferase (EC 2.4.2.22, 2.4.2.8), encoded by UIW_RS06145 or UIW_RS10925.